Cardiolipin Biosynthesis CL(22:6(4Z,7Z,10Z,13Z,16Z,19Z)/16:0/20:3(11Z,14Z,17Z)/20:4(5Z,8Z,11Z,14Z)) (SMP0683975)

Organism: Rattus norvegicus
Category: Metabolite Pathway / Metabolic

Description:
Cardiolipin (CL) is an important component of the inner mitochondrial membrane where it constitutes about 20% of the total lipid composition. It is essential for the optimal function of numerous enzymes that are involved in mitochondrial energy metabolism (Wikipedia). Cardiolipin biosynthesis occurs mainly in the mitochondria, but there also exists an alternative synthesis route for CDP-diacylglycerol that takes place in the endoplasmic reticulum. This second route may supplement this pathway. All membrane-localized enzymes are coloured dark green in the image. First, dihydroxyacetone phosphate (or glycerone phosphate) from glycolysis is used by the cytosolic enzyme glycerol-3-phosphate dehydrogenase [NAD(+)] to synthesize sn-glycerol 3-phosphate. Second, the mitochondrial outer membrane enzyme glycerol-3-phosphate acyltransferase esterifies an acyl-group to the sn-1 position of sn-glycerol 3-phosphate to form 1-acyl-sn-glycerol 3-phosphate (lysophosphatidic acid or LPA). Third, the enzyme 1-acyl-sn-glycerol-3-phosphate acyltransferase converts LPA into phosphatidic acid (PA or 1,2-diacyl-sn-glycerol 3-phosphate) by esterifying an acyl-group to the sn-2 position of the glycerol backbone. PA is then transferred to the inner mitochondrial membrane to continue cardiolipin synthesis. Fourth, magnesium-dependent phosphatidate cytidylyltransferase catalyzes the conversion of PA into CDP-diacylglycerol. Fifth, CDP-diacylglycerol--glycerol-3-phosphate 3-phosphatidyltransferase synthesizes phosphatidylglycerophosphate (PGP). Sixth, phosphatidylglycerophosphatase and protein-tyrosine phosphatase dephosphorylates PGP to form phosphatidylglycerol (PG). Last, cardiolipin synthase catalyzes the synthesis of cardiolipin by transferring a phosphatidyl group from a second CDP-diacylglycerol to PG. It requires a divalent metal cation cofactor.

References:
PMID 15057822, PMID 22673903, PMID 15489334, PMID 15632090